Biosynthesis of nucleotide sugars - Podarcis raffonei (Aeolian wall lizard)
KEGG pathway praf01250
Organism: Podarcis raffonei (Aeolian wall lizard) (Eukaryotes > Animals > Reptiles > Squamata)
Derived from the reference map by orthology, which does not show that the pathway is active here.
Class: Pathway map

[CMP-Neu5Ac/Neu5Gc biosynthesis, animals, UDP-GlcNAc => CMP-Neu5Ac => CMP-Neu5Gc (module M00955, complete in this genome)]
1. UDP-N-acetyl-alpha-D-glucosamine => N-Acetyl-D-mannosamine. UDP-N-acetyl-alpha-D-glucosamine + H2O <=> N-Acetyl-D-mannosamine + UDP (R00414, EC 3.2.1.183). Catalysed by bifunctional UDP-N-acetylglucosamine 2-epimerase / N-acetylmannosamine kinase: GNE (128405083).
2. N-Acetyl-D-mannosamine => N-Acetyl-D-mannosamine 6-phosphate. ATP + N-Acetyl-D-mannosamine <=> ADP + N-Acetyl-D-mannosamine 6-phosphate (R02705, EC 2.7.1.60). Catalysed by bifunctional UDP-N-acetylglucosamine 2-epimerase / N-acetylmannosamine kinase: GNE.
3. N-Acetyl-D-mannosamine 6-phosphate => N-Acetylneuraminate 9-phosphate. N-Acetylneuraminate 9-phosphate + Orthophosphate <=> N-Acetyl-D-mannosamine 6-phosphate + Phosphoenolpyruvate + H2O (R04435, EC 2.5.1.56, 2.5.1.57). Catalysed by sialic acid synthase: NANS (128405086).
4. N-Acetylneuraminate 9-phosphate => N-Acetylneuraminate. N-Acetylneuraminate 9-phosphate + H2O <=> N-Acetylneuraminate + Orthophosphate (R01805, EC 3.1.3.29). Catalysed by N-acylneuraminate-9-phosphatase: NANP (128410933).
5. N-Acetylneuraminate <=> CMP-N-acetylneuraminate. CTP + N-Acetylneuraminate <=> Diphosphate + CMP-N-acetylneuraminate (R01117, EC 2.7.7.43). Catalysed by N-acylneuraminate/3-deoxy-D-glycero-D-galacto-nononate cytidylyltransferase: CMAS (128422109).
6. CMP-N-acetylneuraminate <=> CMP-N-glycoloylneuraminate. CMP-N-acetylneuraminate + 2 Ferrocytochrome b5 + Oxygen + 2 H+ <=> CMP-N-glycoloylneuraminate + 2 Ferricytochrome b5 + H2O (R01115, EC 1.14.18.2). Catalysed by CMP-N-acetylneuraminate monooxygenase: 128417703.

[UDP-GlcNAc biosynthesis, eukaryotes, Fru-6P => UDP-GlcNAc (module M00892, complete in this genome)]
1. D-Fructose 6-phosphate => D-Glucosamine 6-phosphate. L-Glutamine + D-Fructose 6-phosphate <=> L-Glutamate + D-Glucosamine 6-phosphate (R00768, EC 2.6.1.16). Catalysed by glutamine---fructose-6-phosphate transaminase (isomerizing): GFPT2 (128407925), GFPT1 (128420017).
2. D-Glucosamine 6-phosphate => N-Acetyl-D-glucosamine 6-phosphate. Acetyl-CoA + D-Glucosamine 6-phosphate <=> CoA + N-Acetyl-D-glucosamine 6-phosphate (R02058, EC 2.3.1.4). Catalysed by glucosamine-phosphate N-acetyltransferase: GNPNAT1 (128402093).
3. N-Acetyl-D-glucosamine 6-phosphate <=> N-Acetyl-alpha-D-glucosamine 1-phosphate (R08193, EC 5.4.2.3). Catalysed by phosphoacetylglucosamine mutase: PGM3 (128410292).
4. N-Acetyl-alpha-D-glucosamine 1-phosphate => UDP-N-acetyl-alpha-D-glucosamine. UTP + N-Acetyl-alpha-D-glucosamine 1-phosphate <=> Diphosphate + UDP-N-acetyl-alpha-D-glucosamine (R00416, EC 2.7.7.23). Catalysed by UDP-N-acetylglucosamine/UDP-N-acetylgalactosamine diphosphorylase: UAP1L1 (128406509), UAP1 (128415220).

[UDP-Glc biosynthesis, Glc => UDP-Glc (module M00549, complete in this genome)]
1. alpha-D-Glucose => alpha-D-Glucose 6-phosphate. ATP + alpha-D-Glucose <=> ADP + alpha-D-Glucose 6-phosphate (R01786, EC 2.7.1.1, 2.7.1.2). Catalysed by hexokinase: HK3 (128408053), HK1 (128413922), 128413925, HK2 (128420069); glucokinase: GCK (128403174).
2. alpha-D-Glucose 6-phosphate => D-Glucose 1-phosphate. D-Glucose 1-phosphate <=> alpha-D-Glucose 6-phosphate (R00959, EC 5.4.2.2). Catalysed by phosphoglucomutase: PGM1 (128415661); phosphoglucomutase / phosphopentomutase: PGM2 (128421362).
3. D-Glucose 1-phosphate => UDP-glucose. UTP + D-Glucose 1-phosphate <=> Diphosphate + UDP-glucose (R00289, EC 2.7.7.9). Catalysed by UTP--glucose-1-phosphate uridylyltransferase: UGP2 (128409859).

[GDP-Man biosynthesis, Man => GDP-Man (module M01015, complete in this genome)]
1. D-Mannose => D-Mannose 6-phosphate. ATP + D-Mannose <=> ADP + D-Mannose 6-phosphate (R01326, EC 2.7.1.1). Catalysed by hexokinase: HK3, HK1, 128413925, HK2.
2. D-Mannose 6-phosphate <=> D-Mannose 1-phosphate (R01818, EC 5.4.2.8). Catalysed by phosphomannomutase: PMM2 (128401675), PMM1 (128422583).
3. D-Mannose 1-phosphate => GDP-mannose. GTP + D-Mannose 1-phosphate <=> Diphosphate + GDP-mannose (R00885, EC 2.7.7.13). Catalysed by mannose-1-phosphate guanylyltransferase: GMPPB (128408119), GMPPA (128419767).

[UDP-Gal biosynthesis, Gal => UDP-Gal (module M00554, complete in this genome)]
1. alpha-D-Galactose => alpha-D-Galactose 1-phosphate. ATP + alpha-D-Galactose <=> ADP + alpha-D-Galactose 1-phosphate (R01092, EC 2.7.1.6). Catalysed by galactokinase: GALK1 (128407500).
2. alpha-D-Galactose 1-phosphate => UDP-alpha-D-galactose. UDP-glucose + alpha-D-Galactose 1-phosphate <=> D-Glucose 1-phosphate + UDP-alpha-D-galactose (R00955, EC 2.7.7.12). Catalysed by UDPglucose--hexose-1-phosphate uridylyltransferase: GALT (128423492).

[GDP-L-Fuc biosynthesis, GDP-Man => GDP-L-Fuc (module M01016, complete in this genome)]
1. GDP-mannose => GDP-4-dehydro-6-deoxy-D-mannose. GDP-mannose <=> GDP-4-dehydro-6-deoxy-D-mannose + H2O (R00888, EC 4.2.1.47). Catalysed by GDPmannose 4,6-dehydratase: GMDS (128417837).
2. GDP-4-dehydro-6-deoxy-D-mannose => GDP-L-fucose. GDP-L-fucose + NADP+ <=> GDP-4-dehydro-6-deoxy-D-mannose + NADPH + H+ (R05692, EC 1.1.1.271). Catalysed by GDP-L-fucose synthase: GFUS (128417009).

[GDP-L-Fuc biosynthesis, L-Fuc => GDP-L-Fuc (module M01001, complete in this genome)]
1. L-Fucose => L-Fucose 1-phosphate. ATP + L-Fucose <=> ADP + L-Fucose 1-phosphate (R03161, EC 2.7.1.52). Catalysed by fucokinase: FCSK (128419083).
2. L-Fucose 1-phosphate => GDP-L-fucose. GTP + L-Fucose 1-phosphate <=> Diphosphate + GDP-L-fucose (R01951, EC 2.7.7.30). Catalysed by fucose-1-phosphate guanylyltransferase: FPGT (128415608).

[UDP-Xyl/L-Ara biosynthesis, UDP-Glc => UDP-Xyl => UDP-L-Ala (module M00997, partly present)]
1. UDP-glucose => UDP-glucuronate. UDP-glucose + H2O + 2 NAD+ <=> UDP-glucuronate + 2 NADH + 2 H+ (R00286, EC 1.1.1.22). Catalysed by UDPglucose 6-dehydrogenase: UGDH (128420736).
2. UDP-glucuronate => UDP-D-xylose. UDP-glucuronate <=> UDP-D-xylose + CO2 (R01384, EC 4.1.1.35). Catalysed by UDP-glucuronate decarboxylase: UXS1 (128411819).
3. UDP-D-xylose <=> UDP-L-arabinose. Reaction R01473. No gene is listed for this step.

[Further reactions]
- dTDP-glucose => dTDP-4-oxo-6-deoxy-D-glucose. dTDP-glucose <=> dTDP-4-oxo-6-deoxy-D-glucose + H2O (R06513, EC 4.2.1.46). Catalysed by dTDP-glucose 4,6-dehydratase: TGDS (128411944).
- D-Fructose 6-phosphate <=> D-Mannose 6-phosphate. D-Mannose 6-phosphate <=> D-Fructose 6-phosphate (R00772, EC 5.3.1.8). Catalysed by mannose-6-phosphate isomerase: MPI (128420880).
- N-Acetyl-alpha-D-galactosamine 1-phosphate => UDP-N-acetyl-D-galactosamine. UTP + N-Acetyl-alpha-D-galactosamine 1-phosphate <=> Diphosphate + UDP-N-acetyl-D-galactosamine (R10183, EC 2.7.7.83). Catalysed by UDP-N-acetylglucosamine/UDP-N-acetylgalactosamine diphosphorylase: UAP1L1, UAP1.
- D-Mannose 6-phosphate => 3-Deoxy-D-glycero-D-galacto-non-2-ulopyranosonate 9-phosphate. Phosphoenolpyruvate + D-Mannose 6-phosphate + H2O <=> 3-Deoxy-D-glycero-D-galacto-non-2-ulopyranosonate 9-phosphate + Orthophosphate (R11439, EC 2.5.1.132). Catalysed by sialic acid synthase: NANS.
- 3-Deoxy-D-glycero-D-galacto-non-2-ulopyranosonate => CMP-3-deoxy-D-glycero-D-galacto-non-2-ulopyranosonate. CTP + 3-Deoxy-D-glycero-D-galacto-non-2-ulopyranosonate <=> Diphosphate + CMP-3-deoxy-D-glycero-D-galacto-non-2-ulopyranosonate (R11441, EC 2.7.7.92). Catalysed by N-acylneuraminate/3-deoxy-D-glycero-D-galacto-nononate cytidylyltransferase: CMAS.
- myo-Inositol => D-Glucuronate. myo-Inositol + Oxygen <=> D-Glucuronate + H2O (R01184, EC 1.13.99.1). Catalysed by inositol oxygenase: MIOX (128421759).
- N-Acetyl-D-glucosamine => N-Acetyl-D-glucosamine 6-phosphate. ATP + N-Acetyl-D-glucosamine <=> ADP + N-Acetyl-D-glucosamine 6-phosphate (R01201, EC 2.7.1.59). Catalysed by N-acetylglucosamine kinase: NAGK (128420583).
- UDP-glucose <=> UDP-alpha-D-galactose (R00291, EC 5.1.3.2). Catalysed by UDP-glucose 4-epimerase: GALE (128418774).
- alpha-D-Glucose 6-phosphate <=> D-Fructose 6-phosphate (R13199, EC 5.3.1.9). Catalysed by glucose-6-phosphate isomerase: GPI (128419051).
- D-Fructose => D-Fructose 6-phosphate. ATP + D-Fructose <=> ADP + D-Fructose 6-phosphate (R00760, EC 2.7.1.1). Catalysed by hexokinase: HK3, HK1, 128413925, HK2.
- D-Glucosamine => D-Glucosamine 6-phosphate. ATP + D-Glucosamine <=> ADP + D-Glucosamine 6-phosphate (R01961, EC 2.7.1.1). Catalysed by hexokinase: HK3, HK1, 128413925, HK2.
- N-Acetyl-D-galactosamine => N-Acetyl-alpha-D-galactosamine 1-phosphate. N-Acetyl-D-galactosamine + ATP <=> N-Acetyl-alpha-D-galactosamine 1-phosphate + ADP (R08967, EC 2.7.1.157). Catalysed by N-acetylgalactosamine kinase: GALK2 (128401841).

[Modules complete in this genome]
- UDP-Glc biosynthesis, Glc => UDP-Glc (M00549)
- UDP-Gal biosynthesis, Gal => UDP-Gal (M00554)
- UDP-GlcNAc biosynthesis, eukaryotes, Fru-6P => UDP-GlcNAc (M00892)
- CMP-Neu5Ac/Neu5Gc biosynthesis, animals, UDP-GlcNAc => CMP-Neu5Ac => CMP-Neu5Gc (M00955)
- GDP-L-Fuc biosynthesis, GDP-Man => GDP-L-Fuc (M01016)
- UDP-GlcNAc biosynthesis, GlcNAc => UDP-GlcNAc (M01003)
- GDP-Man biosynthesis, Man => GDP-Man (M01015)
- GDP-L-Fuc biosynthesis, L-Fuc => GDP-L-Fuc (M01001)
- GDP-Man biosynthesis, Fru-6P => GDP-Man (M01000)
